Carnitine shuttle (endoplasmic reticular) in Homo sapiens
Subsystem of blankName (saracardoso/Metabolic_Models), a genome-scale metabolic model of Homo sapiens. It holds 131 reactions and 7 genes.

1. MAR02780, EC 2.3.1.7
   CoA + O-acetylcarnitine ⇌ acetyl-CoA + L-carnitine  (endoplasmic reticulum)
   Genes: CRAT
   Evidence: PMID 14598172, 2351134, 6361812, 8132483

2. MAR02778
   L-carnitine [cytosol] + O-acetylcarnitine [endoplasmic reticulum] ⇌ L-carnitine [endoplasmic reticulum] + O-acetylcarnitine [cytosol]
   Genes: SLC22A5
   Evidence: PMID 14598172, 18406340, 6361812, 8132483, 1735445, 1988962, 2351134, 2355017, 7892212

3. MAR02783
   L-carnitine [cytosol] + malonyl-carnitin [endoplasmic reticulum] ⇌ L-carnitine [endoplasmic reticulum] + malonyl-carnitin [cytosol]
   Genes: SLC25A20 or SLC25A29
   Evidence: PMID 14598172, 18406340, 6361812, 8132483, 1735445, 1988962, 2351134, 2355017, 7892212

4. MAR02785, EC 2.3.1.7
   CoA + malonyl-carnitin ⇌ L-carnitine + malonyl-CoA  (endoplasmic reticulum)
   Genes: CRAT
   Evidence: PMID 1735445, 1988962, 2355017, 6361812, 7892212

5. MAR02787
   dodecanoylcarnitine [endoplasmic reticulum] + L-carnitine [cytosol] ⇌ dodecanoylcarnitine [cytosol] + L-carnitine [endoplasmic reticulum]
   Genes: SLC22A5

6. MAR02788, EC 2.3.1.7
   CoA + dodecanoylcarnitine ⇌ lauroyl-CoA + L-carnitine  (endoplasmic reticulum)
   Genes: CRAT

7. MAR02789
   L-carnitine [cytosol] + tridecanoylcarnitine [endoplasmic reticulum] ⇌ L-carnitine [endoplasmic reticulum] + tridecanoylcarnitine [cytosol]
   Genes: SLC22A5

8. MAR02790, EC 2.3.1.7
   CoA + tridecanoylcarnitine ⇌ L-carnitine + tridecanoyl-CoA  (endoplasmic reticulum)
   Genes: CRAT

9. MAR02791
   L-carnitine [cytosol] + tetradecanoylcarnitine [endoplasmic reticulum] ⇌ L-carnitine [endoplasmic reticulum] + tetradecanoylcarnitine [cytosol]
   Genes: SLC22A5

10. MAR02792, EC 2.3.1.7
   CoA + tetradecanoylcarnitine ⇌ L-carnitine + myristoyl-CoA  (endoplasmic reticulum)
   Genes: CRAT

11. MAR02793
   L-carnitine [cytosol] + tetradecenoylcarnitine(5) [endoplasmic reticulum] ⇌ L-carnitine [endoplasmic reticulum] + tetradecenoylcarnitine(5) [cytosol]
   Genes: SLC22A5

12. MAR02794, EC 2.3.1.7
   (9E)-tetradecenoyl-CoA + L-carnitine ⇌ CoA + tetradecenoylcarnitine(5)  (endoplasmic reticulum)
   Genes: CRAT

13. MAR02795
   L-carnitine [cytosol] + tetradecenoylcarnitine(7) [endoplasmic reticulum] ⇌ L-carnitine [endoplasmic reticulum] + tetradecenoylcarnitine(7) [cytosol]
   Genes: SLC22A5

14. MAR02796, EC 2.3.1.7
   (7Z)-tetradecenoyl-CoA + L-carnitine ⇌ CoA + tetradecenoylcarnitine(7)  (endoplasmic reticulum)
   Genes: CRAT

15. MAR02797
   L-carnitine [cytosol] + tetradecenoylcarnitine(9) [endoplasmic reticulum] ⇌ L-carnitine [endoplasmic reticulum] + tetradecenoylcarnitine(9) [cytosol]
   Genes: SLC22A5

16. MAR02798, EC 2.3.1.7
   5-tetradecenoyl-CoA + L-carnitine ⇌ CoA + tetradecenoylcarnitine(9)  (endoplasmic reticulum)
   Genes: CRAT

17. MAR02799
   L-carnitine [cytosol] + pentadecanoylcarnitine [endoplasmic reticulum] ⇌ L-carnitine [endoplasmic reticulum] + pentadecanoylcarnitine [cytosol]
   Genes: SLC22A5

18. MAR02800, EC 2.3.1.7
   CoA + pentadecanoylcarnitine ⇌ L-carnitine + pentadecanoyl-CoA  (endoplasmic reticulum)
   Genes: CRAT

19. MAR02801
   L-carnitine [cytosol] + L-palmitoylcarnitine [endoplasmic reticulum] ⇌ L-carnitine [endoplasmic reticulum] + L-palmitoylcarnitine [cytosol]
   Genes: SLC22A5
   Evidence: PMID 14598172, 18406340, 6361812, 8132483, 1735445, 1988962, 2351134, 2355017, 7892212, 9399886

20. MAR02803, EC 2.3.1.7
   CoA + L-palmitoylcarnitine ⇌ L-carnitine + palmitoyl-CoA  (endoplasmic reticulum)
   Genes: CRAT
   Evidence: PMID 1735445, 1988962, 2355017, 6361812, 7892212, 7711730

21. MAR02805
   hexadecenoylcarnitine(9) [endoplasmic reticulum] + L-carnitine [cytosol] ⇌ hexadecenoylcarnitine(9) [cytosol] + L-carnitine [endoplasmic reticulum]
   Genes: SLC22A5

22. MAR02806, EC 2.3.1.7
   7-hexadecenoyl-CoA + L-carnitine ⇌ CoA + hexadecenoylcarnitine(9)  (endoplasmic reticulum)
   Genes: CRAT

23. MAR02807
   L-carnitine [cytosol] + palmitoleoyl-carnitine [endoplasmic reticulum] ⇌ L-carnitine [endoplasmic reticulum] + palmitoleoyl-carnitine [cytosol]
   Genes: SLC22A5
   Evidence: PMID 14598172, 18406340, 6361812, 8132483, 1735445, 1988962, 2351134, 2355017, 7892212

24. MAR02809, EC 2.3.1.7
   CoA + palmitoleoyl-carnitine ⇌ L-carnitine + palmitoleoyl-CoA  (endoplasmic reticulum)
   Genes: CRAT
   Evidence: PMID 1735445, 1988962, 2355017, 6361812, 7892212

25. MAR02811
   heptadecanoylcarnitine [endoplasmic reticulum] + L-carnitine [cytosol] ⇌ heptadecanoylcarnitine [cytosol] + L-carnitine [endoplasmic reticulum]
   Genes: SLC22A5

26. MAR02812, EC 2.3.1.7
   CoA + heptadecanoylcarnitine ⇌ heptadecanoyl-CoA + L-carnitine  (endoplasmic reticulum)
   Genes: CRAT

27. MAR02813
   heptadecenoylcarnitine(7) [endoplasmic reticulum] + L-carnitine [cytosol] ⇌ heptadecenoylcarnitine(7) [cytosol] + L-carnitine [endoplasmic reticulum]
   Genes: SLC22A5

28. MAR02814, EC 2.3.1.7
   (10Z)-heptadecenoyl-CoA + L-carnitine ⇌ CoA + heptadecenoylcarnitine(7)  (endoplasmic reticulum)
   Genes: CRAT

29. MAR02815
   heptadecenoylcarnitine(8) [endoplasmic reticulum] + L-carnitine [cytosol] ⇌ heptadecenoylcarnitine(8) [cytosol] + L-carnitine [endoplasmic reticulum]
   Genes: SLC22A5

30. MAR02816, EC 2.3.1.7
   9-heptadecenoyl-CoA + L-carnitine ⇌ CoA + heptadecenoylcarnitine(8)  (endoplasmic reticulum)
   Genes: CRAT

31. MAR02817
   L-carnitine [cytosol] + stearoylcarnitine [endoplasmic reticulum] ⇌ L-carnitine [endoplasmic reticulum] + stearoylcarnitine [cytosol]
   Genes: SLC22A5

32. MAR02819, EC 2.3.1.7
   CoA + stearoylcarnitine ⇌ L-carnitine + stearoyl-CoA  (endoplasmic reticulum)
   Genes: CRAT

33. MAR02821
   L-carnitine [cytosol] + octadecenoylcarnitine(5) [endoplasmic reticulum] ⇌ L-carnitine [endoplasmic reticulum] + octadecenoylcarnitine(5) [cytosol]
   Genes: SLC22A5

34. MAR02822, EC 2.3.1.7
   (13Z)-octadecenoyl-CoA + L-carnitine ⇌ CoA + octadecenoylcarnitine(5)  (endoplasmic reticulum)
   Genes: CRAT

35. MAR02823
   L-carnitine [cytosol] + octadecenoylcarnitine(7) [endoplasmic reticulum] ⇌ L-carnitine [endoplasmic reticulum] + octadecenoylcarnitine(7) [cytosol]
   Genes: SLC22A5

36. MAR02824, EC 2.3.1.7
   CoA + octadecenoylcarnitine(7) ⇌ cis-vaccenoyl-CoA + L-carnitine  (endoplasmic reticulum)
   Genes: CRAT

37. MAR02825
   L-carnitine [endoplasmic reticulum] + L-oleoylcarnitine [cytosol] → L-carnitine [cytosol] + L-oleoylcarnitine [endoplasmic reticulum]
   Genes: SLC22A5
   Evidence: PMID 14598172, 18406340, 6361812, 8132483, 1735445, 1988962, 2351134, 2355017, 7892212

38. MAR02831
   L-carnitine [cytosol] + octadecenoylcarnitine(11) [endoplasmic reticulum] ⇌ L-carnitine [endoplasmic reticulum] + octadecenoylcarnitine(11) [cytosol]
   Genes: SLC22A5

39. MAR02827, EC 2.3.1.7
   CoA + L-oleoylcarnitine ⇌ L-carnitine + oleoyl-CoA  (endoplasmic reticulum)
   Genes: CRAT
   Evidence: PMID 1735445, 1988962, 2355017, 6361812, 7892212

40. MAR02829
   (9E)-octadecenoylcarnitine [cytosol] + L-carnitine [endoplasmic reticulum] → (9E)-octadecenoylcarnitine [endoplasmic reticulum] + L-carnitine [cytosol]
   Genes: SLC22A5

41. MAR02830, EC 2.3.1.7
   (9E)-octadecenoylcarnitine + CoA → (9E)-octadecenoyl-CoA + L-carnitine  (endoplasmic reticulum)
   Genes: CRAT

42. MAR02832, EC 2.3.1.7
   (7Z)-octadecenoyl-CoA + L-carnitine ⇌ CoA + octadecenoylcarnitine(11)  (endoplasmic reticulum)
   Genes: CRAT

43. MAR02833
   (6Z,9Z)-octadecadienoylcarnitine [cytosol] + L-carnitine [endoplasmic reticulum] → (6Z,9Z)-octadecadienoylcarnitine [endoplasmic reticulum] + L-carnitine [cytosol]
   Genes: SLC22A5

44. MAR02834, EC 2.3.1.7
   (6Z,9Z)-octadecadienoylcarnitine + CoA → (6Z,9Z)-octadecadienoyl-CoA + L-carnitine  (endoplasmic reticulum)
   Genes: CRAT

45. MAR02835
   L-carnitine [cytosol] + nonadecanoylcarnitine [endoplasmic reticulum] ⇌ L-carnitine [endoplasmic reticulum] + nonadecanoylcarnitine [cytosol]
   Genes: SLC22A5

46. MAR02836, EC 2.3.1.7
   CoA + nonadecanoylcarnitine ⇌ L-carnitine + nonadecanoyl-CoA  (endoplasmic reticulum)
   Genes: CRAT

47. MAR02837
   eicosanoylcarnitine [endoplasmic reticulum] + L-carnitine [cytosol] ⇌ eicosanoylcarnitine [cytosol] + L-carnitine [endoplasmic reticulum]
   Genes: SLC22A5

48. MAR02838, EC 2.3.1.7
   CoA + eicosanoylcarnitine ⇌ eicosanoyl-CoA + L-carnitine  (endoplasmic reticulum)
   Genes: CRAT

49. MAR02839
   eicosenoylcarnitine(9) [endoplasmic reticulum] + L-carnitine [cytosol] ⇌ eicosenoylcarnitine(9) [cytosol] + L-carnitine [endoplasmic reticulum]
   Genes: SLC22A5

50. MAR02840, EC 2.3.1.7
   (11Z)-eicosenoyl-CoA + L-carnitine ⇌ CoA + eicosenoylcarnitine(9)  (endoplasmic reticulum)
   Genes: CRAT

51. MAR02841
   eicosenoylcarnitine(11) [endoplasmic reticulum] + L-carnitine [cytosol] ⇌ eicosenoylcarnitine(11) [cytosol] + L-carnitine [endoplasmic reticulum]
   Genes: SLC22A5

52. MAR02842, EC 2.3.1.7
   9-eicosenoyl-CoA + L-carnitine ⇌ CoA + eicosenoylcarnitine(11)  (endoplasmic reticulum)
   Genes: CRAT

53. MAR02843
   eicosenoylcarnitine(7) [endoplasmic reticulum] + L-carnitine [cytosol] ⇌ eicosenoylcarnitine(7) [cytosol] + L-carnitine [endoplasmic reticulum]
   Genes: SLC22A5

54. MAR02844, EC 2.3.1.7
   (13Z)-eicosenoyl-CoA + L-carnitine ⇌ CoA + eicosenoylcarnitine(7)  (endoplasmic reticulum)
   Genes: CRAT

55. MAR02845
   (8Z,11Z)-eicosadienoylcarnitine [cytosol] + L-carnitine [endoplasmic reticulum] ⇌ (8Z,11Z)-eicosadienoylcarnitine [endoplasmic reticulum] + L-carnitine [cytosol]
   Genes: SLC22A5

56. MAR02846, EC 2.3.1.7
   (8Z,11Z)-eicosadienoyl-CoA + L-carnitine ⇌ (8Z,11Z)-eicosadienoylcarnitine + CoA  (endoplasmic reticulum)
   Genes: CRAT

57. MAR02847
   (5Z,8Z,11Z)-eicosatrienoylcarnitine [cytosol] + L-carnitine [endoplasmic reticulum] ⇌ (5Z,8Z,11Z)-eicosatrienoylcarnitine [endoplasmic reticulum] + L-carnitine [cytosol]
   Genes: SLC22A5

58. MAR02848, EC 2.3.1.7
   (5Z,8Z,11Z)-eicosatrienoyl-CoA + L-carnitine ⇌ (5Z,8Z,11Z)-eicosatrienoylcarnitine + CoA  (endoplasmic reticulum)
   Genes: CRAT

59. MAR02849
   heneicosanoylcarnitine [endoplasmic reticulum] + L-carnitine [cytosol] ⇌ heneicosanoylcarnitine [cytosol] + L-carnitine [endoplasmic reticulum]
   Genes: SLC22A5

60. MAR02850, EC 2.3.1.7
   CoA + heneicosanoylcarnitine ⇌ heneicosanoyl-CoA + L-carnitine  (endoplasmic reticulum)
   Genes: CRAT

61. MAR02851
   docosanoylcarnitine [endoplasmic reticulum] + L-carnitine [cytosol] ⇌ docosanoylcarnitine [cytosol] + L-carnitine [endoplasmic reticulum]
   Genes: SLC22A5

62. MAR02852, EC 2.3.1.7
   CoA + docosanoylcarnitine ⇌ docosanoyl-CoA + L-carnitine  (endoplasmic reticulum)
   Genes: CRAT

63. MAR02853
   docosenoylcarnitine [endoplasmic reticulum] + L-carnitine [cytosol] ⇌ docosenoylcarnitine [cytosol] + L-carnitine [endoplasmic reticulum]
   Genes: SLC22A5

64. MAR02854, EC 2.3.1.7
   (13Z)-docosenoyl-CoA + L-carnitine ⇌ CoA + docosenoylcarnitine  (endoplasmic reticulum)
   Genes: CRAT

65. MAR02855
   docosenoylcarnitine(11) [endoplasmic reticulum] + L-carnitine [cytosol] ⇌ docosenoylcarnitine(11) [cytosol] + L-carnitine [endoplasmic reticulum]
   Genes: SLC22A5

66. MAR02856, EC 2.3.1.7
   (11Z)-docosenoyl-CoA + L-carnitine ⇌ CoA + docosenoylcarnitine(11)  (endoplasmic reticulum)
   Genes: CRAT

67. MAR02857
   L-carnitine [cytosol] + octadecatrienoylcarnitine [endoplasmic reticulum] ⇌ L-carnitine [endoplasmic reticulum] + octadecatrienoylcarnitine [cytosol]
   Genes: SLC22A5

68. MAR02859, EC 2.3.1.7
   CoA + octadecatrienoylcarnitine ⇌ L-carnitine + linolenoyl-CoA  (endoplasmic reticulum)
   Genes: CRAT

69. MAR02861
   (6Z,9Z,12Z,15Z)-octadecatetraenoylcarnitine [cytosol] + L-carnitine [endoplasmic reticulum] ⇌ (6Z,9Z,12Z,15Z)-octadecatetraenoylcarnitine [endoplasmic reticulum] + L-carnitine [cytosol]
   Genes: SLC22A5

70. MAR02862, EC 2.3.1.7
   (6Z,9Z,12Z,15Z)-octadecatetraenoyl-CoA + L-carnitine ⇌ (6Z,9Z,12Z,15Z)-octadecatetraenoylcarnitine + CoA  (endoplasmic reticulum)
   Genes: CRAT

71. MAR02863
   (8Z,11Z,14Z,17Z)-eicosatetraenoylcarnitine [cytosol] + L-carnitine [endoplasmic reticulum] ⇌ (8Z,11Z,14Z,17Z)-eicosatetraenoylcarnitine [endoplasmic reticulum] + L-carnitine [cytosol]
   Genes: SLC22A5

72. MAR02864, EC 2.3.1.7
   (8Z,11Z,14Z,17Z)-eicosatetraenoyl-CoA + L-carnitine ⇌ (8Z,11Z,14Z,17Z)-eicosatetraenoylcarnitine + CoA  (endoplasmic reticulum)
   Genes: CRAT

73. MAR02865
   (5Z,8Z,11Z,14Z,17Z)-eicosapentaenoylcarnitine [cytosol] + L-carnitine [endoplasmic reticulum] ⇌ (5Z,8Z,11Z,14Z,17Z)-eicosapentaenoylcarnitine [endoplasmic reticulum] + L-carnitine [cytosol]
   Genes: SLC22A5

74. MAR02866, EC 2.3.1.7
   (5Z,8Z,11Z,14Z,17Z)-eicosapentaenoyl-CoA + L-carnitine ⇌ (5Z,8Z,11Z,14Z,17Z)-eicosapentaenoylcarnitine + CoA  (endoplasmic reticulum)
   Genes: CRAT

75. MAR02867
   (7Z,10Z,13Z,16Z,19Z)-docosapentaenoylcarnitine [cytosol] + L-carnitine [endoplasmic reticulum] ⇌ (7Z,10Z,13Z,16Z,19Z)-docosapentaenoylcarnitine [endoplasmic reticulum] + L-carnitine [cytosol]
   Genes: SLC22A5

76. MAR02868, EC 2.3.1.7
   (7Z,10Z,13Z,16Z,19Z)-docosapentaenoyl-CoA + L-carnitine ⇌ (7Z,10Z,13Z,16Z,19Z)-docosapentaenoylcarnitine + CoA  (endoplasmic reticulum)
   Genes: CRAT

77. MAR02869
   docosahexaenoylcarnitine [endoplasmic reticulum] + L-carnitine [cytosol] ⇌ docosahexaenoylcarnitine [cytosol] + L-carnitine [endoplasmic reticulum]
   Genes: SLC22A5

78. MAR02870, EC 2.3.1.7
   (4Z,7Z,10Z,13Z,16Z,19Z)-docosahexaenoyl-CoA + L-carnitine ⇌ CoA + docosahexaenoylcarnitine  (endoplasmic reticulum)
   Genes: CRAT

79. MAR02871
   (11Z,14Z,17Z)-eicosatrienoylcarnitine [cytosol] + L-carnitine [endoplasmic reticulum] ⇌ (11Z,14Z,17Z)-eicosatrienoylcarnitine [endoplasmic reticulum] + L-carnitine [cytosol]
   Genes: SLC22A5

80. MAR02872, EC 2.3.1.7
   (11Z,14Z,17Z)-eicosatrienoyl-CoA + L-carnitine ⇌ (11Z,14Z,17Z)-eicosatrienoylcarnitine + CoA  (endoplasmic reticulum)
   Genes: CRAT

81. MAR02873
   13,16,19-docosatrienoylcarnitine [cytosol] + L-carnitine [endoplasmic reticulum] ⇌ 13,16,19-docosatrienoylcarnitine [endoplasmic reticulum] + L-carnitine [cytosol]
   Genes: SLC22A5

82. MAR02874, EC 2.3.1.7
   13,16,19-docosatrienoyl-CoA + L-carnitine ⇌ 13,16,19-docosatrienoylcarnitine + CoA  (endoplasmic reticulum)
   Genes: CRAT

83. MAR02875
   10,13,16,19-docosatetraenoylcarnitine [cytosol] + L-carnitine [endoplasmic reticulum] ⇌ 10,13,16,19-docosatetraenoylcarnitine [endoplasmic reticulum] + L-carnitine [cytosol]
   Genes: SLC22A5

84. MAR02876, EC 2.3.1.7
   10,13,16,19-docosatetraenoyl-CoA + L-carnitine ⇌ 10,13,16,19-docosatetraenoylcarnitine + CoA  (endoplasmic reticulum)
   Genes: CRAT

85. MAR02878
   12,15,18,21-tetracosatetraenoylcarnitine [cytosol] + L-carnitine [endoplasmic reticulum] ⇌ 12,15,18,21-tetracosatetraenoylcarnitine [endoplasmic reticulum] + L-carnitine [cytosol]
   Genes: SLC22A5

86. MAR02879, EC 2.3.1.7
   12,15,18,21-tetracosatetraenoyl-CoA + L-carnitine ⇌ 12,15,18,21-tetracosatetraenoylcarnitine + CoA  (endoplasmic reticulum)
   Genes: CRAT

87. MAR02880
   L-carnitine [cytosol] + linoleic-carnitine [endoplasmic reticulum] ⇌ L-carnitine [endoplasmic reticulum] + linoleic-carnitine [cytosol]
   Genes: SLC22A5

88. MAR02882, EC 2.3.1.7
   CoA + linoleic-carnitine ⇌ L-carnitine + linoleoyl-CoA  (endoplasmic reticulum)
   Genes: CRAT

89. MAR02884
   gamma-linolenoylcarnitine [endoplasmic reticulum] + L-carnitine [cytosol] ⇌ gamma-linolenoylcarnitine [cytosol] + L-carnitine [endoplasmic reticulum]
   Genes: SLC22A5

90. MAR02886, EC 2.3.1.7
   CoA + gamma-linolenoylcarnitine ⇌ gamma-linolenoyl-CoA + L-carnitine  (endoplasmic reticulum)
   Genes: CRAT

91. MAR02888
   eicosatrienoylcarnitine [endoplasmic reticulum] + L-carnitine [cytosol] ⇌ eicosatrienoylcarnitine [cytosol] + L-carnitine [endoplasmic reticulum]
   Genes: SLC22A5

92. MAR02890, EC 2.3.1.7
   CoA + eicosatrienoylcarnitine ⇌ dihomo-gamma-linolenoyl-CoA + L-carnitine  (endoplasmic reticulum)
   Genes: CRAT

93. MAR02892
   arachidonyl-carnitine [endoplasmic reticulum] + L-carnitine [cytosol] ⇌ arachidonyl-carnitine [cytosol] + L-carnitine [endoplasmic reticulum]
   Genes: SLC22A5

94. MAR02894, EC 2.3.1.7
   arachidonyl-carnitine + CoA ⇌ arachidonyl-CoA + L-carnitine  (endoplasmic reticulum)
   Genes: CRAT

95. MAR02896
   L-carnitine [cytosol] + ocosatetraenoylcarnitine [endoplasmic reticulum] ⇌ L-carnitine [endoplasmic reticulum] + ocosatetraenoylcarnitine [cytosol]
   Genes: SLC22A5

96. MAR02897, EC 2.3.1.7
   (7Z,10Z,13Z,16Z)-docosatetraenoyl-CoA + L-carnitine ⇌ CoA + ocosatetraenoylcarnitine  (endoplasmic reticulum)
   Genes: CRAT

97. MAR02898
   (4Z,7Z,10Z,13Z,16Z)-docosapentaenoylcarnitine [cytosol] + L-carnitine [endoplasmic reticulum] ⇌ (4Z,7Z,10Z,13Z,16Z)-docosapentaenoylcarnitine [endoplasmic reticulum] + L-carnitine [cytosol]
   Genes: SLC22A5

98. MAR02899, EC 2.3.1.7
   (4Z,7Z,10Z,13Z,16Z)-docosapentaenoyl-CoA + L-carnitine ⇌ (4Z,7Z,10Z,13Z,16Z)-docosapentaenoylcarnitine + CoA  (endoplasmic reticulum)
   Genes: CRAT

99. MAR02900
   eicosadienoylcarnitine [endoplasmic reticulum] + L-carnitine [cytosol] ⇌ eicosadienoylcarnitine [cytosol] + L-carnitine [endoplasmic reticulum]
   Genes: SLC22A5

100. MAR02901, EC 2.3.1.7
   (11Z,14Z)-eicosadienoyl-CoA + L-carnitine ⇌ CoA + eicosadienoylcarnitine  (endoplasmic reticulum)
   Genes: CRAT

101. MAR02902
   (13Z,16Z)-docosadienoylcarnitine [cytosol] + L-carnitine [endoplasmic reticulum] ⇌ (13Z,16Z)-docosadienoylcarnitine [endoplasmic reticulum] + L-carnitine [cytosol]
   Genes: SLC22A5

102. MAR02903, EC 2.3.1.7
   (13Z,16Z)-docosadienoyl-CoA + L-carnitine ⇌ (13Z,16Z)-docosadienoylcarnitine + CoA + H+  (endoplasmic reticulum)
   Genes: CRAT

103. MAR02904
   10,13,16-docosatrienoylcarnitine [cytosol] + L-carnitine [endoplasmic reticulum] ⇌ 10,13,16-docosatrienoylcarnitine [endoplasmic reticulum] + L-carnitine [cytosol]
   Genes: SLC22A5

104. MAR02905, EC 2.3.1.7
   10,13,16-docosatrienoyl-CoA + L-carnitine ⇌ 10,13,16-docosatrienoylcarnitine + CoA  (endoplasmic reticulum)
   Genes: CRAT

105. MAR02906, EC 2.3.1.21
   CoA + tricosanoylcarnitine ⇌ L-carnitine + tricosanoyl-CoA  (cytosol)
   Genes: CPT1A or CPT1C or CPT1B

106. MAR02907
   L-carnitine [cytosol] + tricosanoylcarnitine [endoplasmic reticulum] ⇌ L-carnitine [endoplasmic reticulum] + tricosanoylcarnitine [cytosol]
   Genes: SLC22A5

107. MAR02908, EC 2.3.1.7
   CoA + tricosanoylcarnitine ⇌ L-carnitine + tricosanoyl-CoA  (endoplasmic reticulum)
   Genes: CRAT

108. MAR02910
   L-carnitine [cytosol] + tetracosanoylcarnitine [endoplasmic reticulum] ⇌ L-carnitine [endoplasmic reticulum] + tetracosanoylcarnitine [cytosol]
   Genes: SLC22A5

109. MAR02911, EC 2.3.1.7
   CoA + tetracosanoylcarnitine ⇌ L-carnitine + tetracosanoyl-CoA  (endoplasmic reticulum)
   Genes: CRAT

110. MAR02913
   (15Z)-tetracosenoylcarnitine [cytosol] + L-carnitine [endoplasmic reticulum] ⇌ (15Z)-tetracosenoylcarnitine [endoplasmic reticulum] + L-carnitine [cytosol]
   Genes: SLC22A5

111. MAR02914, EC 2.3.1.7
   (15Z)-tetracosenoyl-CoA + L-carnitine ⇌ (15Z)-tetracosenoylcarnitine + CoA  (endoplasmic reticulum)
   Genes: CRAT

112. MAR02909, EC 2.3.1.21
   CoA + tetracosanoylcarnitine ⇌ L-carnitine + tetracosanoyl-CoA  (cytosol)
   Genes: CPT1A or CPT1C or CPT1B

113. MAR02912, EC 2.3.1.21
   (15Z)-tetracosenoyl-CoA + L-carnitine ⇌ (15Z)-tetracosenoylcarnitine + CoA  (cytosol)
   Genes: CPT1A or CPT1C or CPT1B

114. MAR02915, EC 2.3.1.21
   CoA + hexacosanoylcarnitine ⇌ hexacosanoyl-CoA + L-carnitine  (cytosol)
   Genes: CPT1A or CPT1C or CPT1B

115. MAR02916
   hexacosanoylcarnitine [endoplasmic reticulum] + L-carnitine [cytosol] ⇌ hexacosanoylcarnitine [cytosol] + L-carnitine [endoplasmic reticulum]
   Genes: SLC22A5

116. MAR02917, EC 2.3.1.7
   CoA + hexacosanoylcarnitine ⇌ hexacosanoyl-CoA + L-carnitine  (endoplasmic reticulum)
   Genes: CRAT

117. MAR02919
   hexacosenoylcarnitine [endoplasmic reticulum] + L-carnitine [cytosol] ⇌ hexacosenoylcarnitine [cytosol] + L-carnitine [endoplasmic reticulum]
   Genes: SLC22A5

118. MAR02918, EC 2.3.1.21
   CoA + hexacosenoylcarnitine ⇌ hexacosenoyl-CoA + L-carnitine  (cytosol)
   Genes: CPT1A or CPT1C or CPT1B

119. MAR02921, EC 2.3.1.21
   (9Z,12Z,15Z,18Z,21Z)-tetracosapentaenoyl-CoA + L-carnitine → (9Z,12Z,15Z,18Z,21Z)-tetracosapentaenoylcarnitine + CoA  (cytosol)
   Genes: CPT1A or CPT1C or CPT1B Closed in the default model.

120. MAR02922
   (9Z,12Z,15Z,18Z,21Z)-tetracosapentaenoylcarnitine [cytosol] + L-carnitine [endoplasmic reticulum] ⇌ (9Z,12Z,15Z,18Z,21Z)-tetracosapentaenoylcarnitine [endoplasmic reticulum] + L-carnitine [cytosol]
   Genes: SLC22A5

121. MAR02923, EC 2.3.1.7
   (9Z,12Z,15Z,18Z,21Z)-tetracosapentaenoyl-CoA + L-carnitine ⇌ (9Z,12Z,15Z,18Z,21Z)-tetracosapentaenoylcarnitine + CoA  (endoplasmic reticulum)
   Genes: CRAT

122. MAR02924, EC 2.3.1.21
   (9Z,12Z,15Z,18Z)-tetracosatetraenoyl-CoA + L-carnitine → (9Z,12Z,15Z,18Z)-tetracosatetraenoylcarnitine + CoA  (cytosol)
   Genes: CPT1A or CPT1C or CPT1B Closed in the default model.

123. MAR02925
   (9Z,12Z,15Z,18Z)-tetracosatetraenoylcarnitine [cytosol] + L-carnitine [endoplasmic reticulum] ⇌ (9Z,12Z,15Z,18Z)-tetracosatetraenoylcarnitine [endoplasmic reticulum] + L-carnitine [cytosol]
   Genes: SLC22A5

124. MAR02926, EC 2.3.1.7
   (9Z,12Z,15Z,18Z)-tetracosatetraenoyl-CoA + L-carnitine ⇌ (9Z,12Z,15Z,18Z)-tetracosatetraenoylcarnitine + CoA  (endoplasmic reticulum)
   Genes: CRAT

125. MAR02927, EC 2.3.1.21
   (6Z,9Z,12Z,15Z,18Z)-tetracosapentaenoyl-CoA + L-carnitine → (6Z,9Z,12Z,15Z,18Z)-tetracosapentaenoylcarnitine + CoA  (cytosol)
   Genes: CPT1A or CPT1C or CPT1B Closed in the default model.

126. MAR02928
   (6Z,9Z,12Z,15Z,18Z)-tetracosapentaenoylcarnitine [cytosol] + L-carnitine [endoplasmic reticulum] ⇌ (6Z,9Z,12Z,15Z,18Z)-tetracosapentaenoylcarnitine [endoplasmic reticulum] + L-carnitine [cytosol]
   Genes: SLC22A5

127. MAR02929, EC 2.3.1.7
   (6Z,9Z,12Z,15Z,18Z)-tetracosapentaenoyl-CoA + L-carnitine ⇌ (6Z,9Z,12Z,15Z,18Z)-tetracosapentaenoylcarnitine + CoA  (endoplasmic reticulum)
   Genes: CRAT

128. MAR02930, EC 2.3.1.21
   (6Z,9Z,12Z,15Z,18Z,21Z)-tetracosahexaenoyl-CoA + L-carnitine ⇌ (6Z,9Z,12Z,15Z,18Z,21Z)-tetracosahexaenoylcarnitine + CoA  (cytosol)
   Genes: CPT1A or CPT1C or CPT1B

129. MAR02931
   (6Z,9Z,12Z,15Z,18Z,21Z)-tetracosahexaenoylcarnitine [cytosol] + L-carnitine [endoplasmic reticulum] ⇌ (6Z,9Z,12Z,15Z,18Z,21Z)-tetracosahexaenoylcarnitine [endoplasmic reticulum] + L-carnitine [cytosol]
   Genes: SLC22A5

130. MAR02932, EC 2.3.1.7
   (6Z,9Z,12Z,15Z,18Z,21Z)-tetracosahexaenoyl-CoA + L-carnitine ⇌ (6Z,9Z,12Z,15Z,18Z,21Z)-tetracosahexaenoylcarnitine + CoA  (endoplasmic reticulum)
   Genes: CRAT

131. MAR02920, EC 2.3.1.7
   CoA + hexacosenoylcarnitine ⇌ hexacosenoyl-CoA + L-carnitine  (endoplasmic reticulum)
   Genes: CRAT